1297617.0 (lanl/friendlyNets): biotin biosynthesis I
Organism: Intestinimonas butyriciproducens
9 reactions and 3 genes.
The model file names no subsystems; reactions are grouped by the subsystem or pathway that their identifiers have in BiGG, VMH, KEGG or MetaCyc, so a group may be only a fragment of its pathway.

1. rxn41452_c0, EC 2.1.1.197
   S-Adenosyl-L-methionine + Malonyl-acyl-carrierprotein- → S-Adenosyl-homocysteine + Malonyl-acp-methyl-ester  (cytosol)

2. 3-oxo-glutaryl-[acp] methyl ester synthase
   Malonyl-acp-methyl-ester + Malonyl-acyl-carrierprotein- ⇌ CO2 + ACP + 3-Ketoglutaryl-ACP-methyl-ester  (cytosol)
   Genes: fabF

3. 3-oxo-glutaryl-[acp] methyl ester reductase, EC 1.1.1.100
   3-Ketoglutaryl-ACP-methyl-ester + NADPH + H+ ⇌ 3-Hydroxyglutaryl-ACP-methyl-ester + NADP  (cytosol)
   Genes: fabG

4. RXN-11477, EC 4.2.1.59
   3-Hydroxyglutaryl-ACP-methyl-ester → Enoylglutaryl-ACP-methyl-esters + H2O  (cytosol)
   Genes: fabZ

5. RXN-11478, EC 1.3.1.10
   NADPH + H+ + Enoylglutaryl-ACP-methyl-esters → Glutaryl-ACP-methyl-esters + NADP  (cytosol)

6. RXN-11479, EC 2.3.1.41
   Malonyl-acyl-carrierprotein- + Glutaryl-ACP-methyl-esters → CO2 + ACP + 3-Ketopimeloyl-ACP-methyl-esters  (cytosol)

7. 3-oxo-pimeloyl-[acp] methyl ester reductase, EC 1.1.1.100
   3-Ketopimeloyl-ACP-methyl-esters + NADPH + H+ ⇌ NADP + 3-hydroxypimeloyl-ACP-methyl-esters  (cytosol)
   Genes: fabG

8. RXN-11481, EC 4.2.1.59
   3-hydroxypimeloyl-ACP-methyl-esters → Enoylpimeloyl-ACP-methyl-esters + H2O  (cytosol)
   Genes: fabZ

9. RXN-11482, EC 1.3.1.10
   NADPH + H+ + Enoylpimeloyl-ACP-methyl-esters → NADP + O-[S-(6-methoxycarbonylhexanoyl)pantetheine-4'-phosphoryl]-L-serine(1-) residue  (cytosol)

Genes: fabG, fabZ, fabF